One subsystem of Path2Models BMID000000140263, a genome-scale metabolic model of Bacillus cereus NC7401: 11 reactions and 9 genes.
The model assigns no subsystems; reactions are grouped by the KEGG pathway of their KEGG reaction, so a group may be only a fragment of its pathway. Arrows are two-way because the pipeline did not curate directions.

1. D-glyceraldehyde-3-phosphate aldose-ketose-isomerase, EC 5.3.1.1
   glycerone phosphate <-> D-glyceraldehyde 3-phosphate  (intracellular)
   Genes: BCN_5035 or MetaCyc_GJ71_5169_MONOMER
   KEGG R01015

2. 1D-myo-Inositol 4-phosphate phosphohydrolase, EC 3.1.3.25
   H2O + 1D-myo-inositol 4-phosphate(2-) <-> myo-inositol + phosphate  (intracellular)
   Genes: BCN_3858
   KEGG R01186

3. 1D-myo-Inositol 3-phosphate phosphohydrolase, EC 3.1.3.25
   H2O + 1D-myo-inositol 3-phosphate(2-) <-> myo-inositol + phosphate  (intracellular)
   Genes: BCN_3858 or MetaCyc_GJ71_3965_MONOMER
   KEGG R01187

4. 1D-myo-Inositol 1-phosphate phosphohydrolase, EC 3.1.3.25
   H2O + 1D-myo-inositol 1-phosphate(2-) <-> myo-inositol + phosphate  (intracellular)
   Genes: BCN_3858 or MetaCyc_GJ71_3965_MONOMER
   KEGG R01185

5. 1-Phosphatidyl-D-myo-inositol inositolphosphohydrolase, EC 3.1.4.3, 4.6.1.13
   H2O + a 1-phosphatidyl-1D-myo-inositol <-> 1,2-diacyl-sn-glycerol + 1D-myo-inositol 1-phosphate(2-)  (intracellular)
   Genes: BCN_0652 or BCN_3582
   KEGG R03332

6. 1-Phosphatidyl-1D-myo-inositol-4,5-bisphosphate inositoltrisphosphohydrolase, EC 3.1.4.11
   H2O + 1-phosphatidyl-1D-myo-inositol 3,4-bisphosphate <-> H(+) + 1D-myo-inositol 1,4,5-trisphosphate + 1,2-diacyl-sn-glycerol  (intracellular)
   Genes: MetaCyc_GJ71_737_MONOMER
   KEGG R03435

7. scyllo-inositol:NAD+ oxidoreductase, EC 1.1.1.-
   scyllo-inositol + NAD(+) <-> H(+) + NADH(2-) + 2,4,6/3,5-pentahydroxycyclohexanone  (intracellular)
   Genes: BCN_3405
   KEGG R09953

8. scyllo-inositol:NADP+ oxidoreductase, EC 1.1.1.-
   scyllo-inositol + NADP(+) <-> H(+) + NADPH + 2,4,6/3,5-pentahydroxycyclohexanone  (intracellular)
   Genes: BCN_3405
   KEGG R09954

9. 3-Oxopropanoate:NAD+ oxidoreductase (decarboxylating, CoA-acetylating), EC 1.2.1.-, 1.2.1.18, 1.2.1.27
   CoA + 3-oxopropanoate + NAD(+) <-> NADH(2-) + CO(2) + acetyl-CoA(4-)  (intracellular)
   Genes: BCN_2276
   KEGG R00705

10. 3-Oxopropanoate:NADP+ oxidoreductase (decarboxylating, CoA-acetylating), EC 1.2.1.-, 1.2.1.18
   CO(2) + acetyl-CoA(4-) + NADPH <-> CoA + 3-oxopropanoate + NADP(+)  (intracellular)
   Genes: BCN_2276
   KEGG R00706

11. 1D-myo-inositol-3-phosphate lyase (isomerizing), EC 5.5.1.4
   beta-D-glucose 6-phosphate(2-) <-> 1D-myo-inositol 3-phosphate(2-)  (intracellular)
   KEGG R07324

Genes: BCN_5035, MetaCyc_GJ71_5169_MONOMER, BCN_2276, BCN_3858, MetaCyc_GJ71_3965_MONOMER, BCN_0652, BCN_3582, BCN_3405, MetaCyc_GJ71_737_MONOMER

Subsystem: Inositol phosphate metabolism